# Metabolic pathways - Ralstonia solanacearum CFBP2957 (part 4 of 8)
KEGG pathway rsc01100
Organism: Ralstonia solanacearum CFBP2957 (Prokaryotes > Bacteria > Betaproteobacteria > Ralstonia)
Projected from a reference pathway through KEGG orthologs, so not all of it need apply to this organism.

Riboflavin biosynthesis, plants and bacteria, GTP => riboflavin/FMN/FAD (module M00125, partly present)
5) New starting compound: D-Ribulose 5-phosphate <=> L-3,4-Dihydroxybutan-2-one 4-phosphate. D-Ribulose 5-phosphate <=> L-3,4-Dihydroxybutan-2-one 4-phosphate + Formate (R07281, EC 4.1.99.12). Catalysed by 3,4-dihydroxy 2-butanone 4-phosphate synthase / GTP cyclohydrolase II: ribAB.
6) 5-Amino-6-(1-D-ribitylamino)uracil + L-3,4-Dihydroxybutan-2-one 4-phosphate <=> 6,7-Dimethyl-8-(D-ribityl)lumazine. 5-Amino-6-(1-D-ribitylamino)uracil + L-3,4-Dihydroxybutan-2-one 4-phosphate <=> 6,7-Dimethyl-8-(D-ribityl)lumazine + 2 H2O + Orthophosphate (R04457, EC 2.5.1.78). Catalysed by 6,7-dimethyl-8-ribityllumazine synthase: ribE (RCFBP_20701).
7) 6,7-Dimethyl-8-(D-ribityl)lumazine <=> Riboflavin. 2 6,7-Dimethyl-8-(D-ribityl)lumazine <=> Riboflavin + 5-Amino-6-(1-D-ribitylamino)uracil (R00066, EC 2.5.1.9). Catalysed by riboflavin synthase: ribC (RCFBP_20699).
8) Riboflavin <=> FMN. ATP + Riboflavin <=> ADP + FMN (R00549, EC 2.7.1.26). Catalysed by riboflavin kinase / FMN adenylyltransferase: ribF (RCFBP_10968).
9) FMN <=> FAD. ATP + FMN <=> Diphosphate + FAD (R00161, EC 2.7.7.2). Catalysed by riboflavin kinase / FMN adenylyltransferase: ribF.

Pentose phosphate pathway (Pentose phosphate cycle) (module M00004, partly present)
1) beta-D-Glucose 6-phosphate <=> D-Glucono-1,5-lactone 6-phosphate. Reaction R02736 or R10907. No gene is listed for this step.
2) D-Glucono-1,5-lactone 6-phosphate <=> 6-Phospho-D-gluconate. D-Glucono-1,5-lactone 6-phosphate + H2O <=> 6-Phospho-D-gluconate (R02035, EC 3.1.1.31). Catalysed by 6-phosphogluconolactonase: RCFBP_20808, RCFBP_21396.
3) 6-Phospho-D-gluconate <=> D-Ribulose 5-phosphate. Reaction R01528 or R10221. No gene is listed for this step.
4) D-Ribulose 5-phosphate <=> D-Xylulose 5-phosphate. Reaction R01529 (rpe), as in step 4 of module M00007.
5) From the product of step 3: D-Ribulose 5-phosphate <=> D-Ribose 5-phosphate. Reaction R01056 (rpiA), as in step 5 of module M00007.
6) D-Ribose 5-phosphate + D-Xylulose 5-phosphate <=> Sedoheptulose 7-phosphate + D-Glyceraldehyde 3-phosphate. Reaction R01641 (tktA), as in step 3 of module M00007.
7) Sedoheptulose 7-phosphate + D-Glyceraldehyde 3-phosphate <=> D-Erythrose 4-phosphate + D-Fructose 6-phosphate. Reaction R08575 (tal), as in step 2 of module M00007.
8) D-Erythrose 4-phosphate + D-Xylulose 5-phosphate <=> D-Fructose 6-phosphate + D-Glyceraldehyde 3-phosphate. Reaction R01067 (tktA), as in step 1 of module M00007.
9) D-Fructose 6-phosphate <=> alpha-D-Glucose 6-phosphate. alpha-D-Glucose 6-phosphate <=> D-Fructose 6-phosphate (R13199, EC 5.3.1.9). Catalysed by glucose-6-phosphate isomerase: pgi (RCFBP_11677).
10) alpha-D-Glucose 6-phosphate <=> beta-D-Glucose 6-phosphate (R02739, EC 5.3.1.9). Catalysed by glucose-6-phosphate isomerase: pgi.

Ubiquinone biosynthesis, prokaryotes, chorismate (+ polyprenyl-PP) => ubiquinol (module M00117, partly present)
1) Chorismate <=> 4-Hydroxybenzoate. 4-Hydroxybenzoate + Pyruvate <=> Chorismate (R01302, EC 4.1.3.40). Catalysed by chorismate lyase: RCFBP_10681.
2) 4-Hydroxybenzoate + all-trans-Polyprenyl diphosphate <=> 4-Hydroxy-3-polyprenylbenzoate. all-trans-Polyprenyl diphosphate + 4-Hydroxybenzoate <=> 4-Hydroxy-3-polyprenylbenzoate + Diphosphate (R05000, EC 2.5.1.39). Catalysed by 4-hydroxybenzoate polyprenyltransferase: ubiA (RCFBP_10761).
3) 4-Hydroxy-3-polyprenylbenzoate <=> 2-Polyprenylphenol. 2-Polyprenylphenol + CO2 <=> 4-Hydroxy-3-polyprenylbenzoate (R04985, EC 4.1.1.98). Catalysed by 4-hydroxy-3-polyprenylbenzoate decarboxylase: ubiD (RCFBP_20705); flavin prenyltransferase: ubiX (RCFBP_10551).
4) 2-Polyprenylphenol <=> 2-Polyprenyl-6-hydroxyphenol. Reaction R08768. No gene is listed for this step.
5) 2-Polyprenyl-6-hydroxyphenol <=> 2-Polyprenyl-6-methoxyphenol. 2-Polyprenyl-6-hydroxyphenol + S-Adenosyl-L-methionine <=> 2-Polyprenyl-6-methoxyphenol + S-Adenosyl-L-homocysteine (R08769, EC 2.1.1.222). Catalysed by 2-polyprenyl-6-hydroxyphenyl methylase / 3-demethylubiquinone-9 3-methyltransferase: ubiG (RCFBP_20583).
6) 2-Polyprenyl-6-methoxyphenol <=> 2-Methoxy-6-all-trans-polyprenyl-1,4-benzoquinol. 2-Polyprenyl-6-methoxyphenol + Oxygen <=> 2-Methoxy-6-all-trans-polyprenyl-1,4-benzoquinol + H2O (R12658, EC 1.14.13.-). Catalysed by 2-octaprenyl-6-methoxyphenol hydroxylase: ubiH (RCFBP_20973).
7) 2-Methoxy-6-all-trans-polyprenyl-1,4-benzoquinol <=> 5-Methoxy-2-methyl-3-(all-trans-polyprenyl)benzene-1,4-diol. S-Adenosyl-L-methionine + 2-Methoxy-6-all-trans-polyprenyl-1,4-benzoquinol <=> S-Adenosyl-L-homocysteine + 5-Methoxy-2-methyl-3-(all-trans-polyprenyl)benzene-1,4-diol (R09737, EC 2.1.1.201). Catalysed by demethylmenaquinone methyltransferase / 2-methoxy-6-polyprenyl-1,4-benzoquinol methylase: ubiE (RCFBP_21026).
8) 5-Methoxy-2-methyl-3-(all-trans-polyprenyl)benzene-1,4-diol <=> 3-Demethylubiquinol. 5-Methoxy-2-methyl-3-(all-trans-polyprenyl)benzene-1,4-diol + Reduced acceptor + Oxygen <=> 3-Demethylubiquinol + Acceptor + H2O (R12067, EC 1.14.99.60). Catalysed by 3-demethoxyubiquinol 3-hydroxylase: RCFBP_10606.
9) 3-Demethylubiquinol <=> Ubiquinol. S-Adenosyl-L-methionine + 3-Demethylubiquinol <=> S-Adenosyl-L-homocysteine + Ubiquinol (R12657, EC 2.1.1.64). Catalysed by 2-polyprenyl-6-hydroxyphenyl methylase / 3-demethylubiquinone-9 3-methyltransferase: ubiG.

Methionine biosynthesis, aspartate => homoserine => methionine (module M00017, partly present)
1) L-Aspartate <=> 4-Phospho-L-aspartate. Reaction R00480 (lysC), as in step 1 of module M00016.
2) 4-Phospho-L-aspartate <=> L-Aspartate 4-semialdehyde. Reaction R02291 (asd), as in step 2 of module M00016.
3) L-Aspartate 4-semialdehyde <=> L-Homoserine. Reaction R01773 (hom), as in step 3 of module M00018. Alternatively: Reaction R01775 (hom), as in step 3 of module M00018.
4) L-Homoserine <=> O-Succinyl-L-homoserine. Succinyl-CoA + L-Homoserine <=> CoA + O-Succinyl-L-homoserine (R01777, EC 2.3.1.46). Catalysed by homoserine O-acetyltransferase/O-succinyltransferase: metX (RCFBP_21418).
5) O-Succinyl-L-homoserine <=> L-Cystathionine. Reaction R03260. No gene is listed for this step.
6) From the product of step 3: L-Homoserine <=> O-Phospho-L-homoserine. Reaction R01771 (thrB), as in step 4 of module M00018.
7) O-Phospho-L-homoserine <=> L-Cystathionine. Reaction R13363. No gene is listed for this step.
8) L-Cystathionine <=> L-Homocysteine. L-Cystathionine + H2O <=> L-Homocysteine + Ammonia + Pyruvate (R01286, EC 4.4.1.13). Catalysed by cysteine-S-conjugate beta-lyase: metC (RCFBP_11647), RCFBP_11845.
9) L-Homocysteine <=> L-Methionine. 5-Methyltetrahydrofolate + L-Homocysteine <=> Tetrahydrofolate + L-Methionine (R00946, EC 2.1.1.13). Catalysed by 5-methyltetrahydrofolate--homocysteine methyltransferase: metHa (RCFBP_21197), metHb (RCFBP_21198).

C5 isoprenoid biosynthesis, non-mevalonate pathway (module M00096, partly present)
1) D-Glyceraldehyde 3-phosphate + Pyruvate <=> 1-Deoxy-D-xylulose 5-phosphate. Pyruvate + D-Glyceraldehyde 3-phosphate <=> 1-Deoxy-D-xylulose 5-phosphate + CO2 (R05636, EC 2.2.1.7). Catalysed by 1-deoxy-D-xylulose-5-phosphate synthase: dxs (RCFBP_11173).
2) 1-Deoxy-D-xylulose 5-phosphate <=> 2-C-Methyl-D-erythritol 4-phosphate. 2-C-Methyl-D-erythritol 4-phosphate + NADP+ <=> 1-Deoxy-D-xylulose 5-phosphate + NADPH + H+ (R05688, EC 1.1.1.267). Catalysed by 1-deoxy-D-xylulose-5-phosphate reductoisomerase: dxr (RCFBP_20023).
3) 2-C-Methyl-D-erythritol 4-phosphate <=> 4-(Cytidine 5'-diphospho)-2-C-methyl-D-erythritol. 2-C-Methyl-D-erythritol 4-phosphate + CTP <=> 4-(Cytidine 5'-diphospho)-2-C-methyl-D-erythritol + Diphosphate (R05633, EC 2.7.7.60). Catalysed by 2-C-methyl-D-erythritol 4-phosphate cytidylyltransferase: ispD (RCFBP_11652).
4) 4-(Cytidine 5'-diphospho)-2-C-methyl-D-erythritol <=> 2-Phospho-4-(cytidine 5'-diphospho)-2-C-methyl-D-erythritol. 4-(Cytidine 5'-diphospho)-2-C-methyl-D-erythritol + ATP <=> 2-Phospho-4-(cytidine 5'-diphospho)-2-C-methyl-D-erythritol + ADP (R05634, EC 2.7.1.148). Catalysed by 4-diphosphocytidyl-2-C-methyl-D-erythritol kinase: ispE (RCFBP_21092).
5) 2-Phospho-4-(cytidine 5'-diphospho)-2-C-methyl-D-erythritol <=> 2-C-Methyl-D-erythritol 2,4-cyclodiphosphate. 2-Phospho-4-(cytidine 5'-diphospho)-2-C-methyl-D-erythritol <=> 2-C-Methyl-D-erythritol 2,4-cyclodiphosphate + CMP (R05637, EC 4.6.1.12). Catalysed by 2-C-methyl-D-erythritol 2,4-cyclodiphosphate synthase: ispF (RCFBP_11653).
6) 2-C-Methyl-D-erythritol 2,4-cyclodiphosphate <=> 1-Hydroxy-2-methyl-2-butenyl 4-diphosphate. 2-C-Methyl-D-erythritol 2,4-cyclodiphosphate + 2 Reduced ferredoxin <=> 1-Hydroxy-2-methyl-2-butenyl 4-diphosphate + H2O + 2 Oxidized ferredoxin (R08689, EC 1.17.7.1). Catalysed by (E)-4-hydroxy-3-methylbut-2-enyl-diphosphate synthase: ispG (RCFBP_20218). Alternatively: 1-Hydroxy-2-methyl-2-butenyl 4-diphosphate + H2O + Oxidized flavodoxin <=> 2-C-Methyl-D-erythritol 2,4-cyclodiphosphate + Reduced flavodoxin (R10859, EC 1.17.7.3). Catalysed by (E)-4-hydroxy-3-methylbut-2-enyl-diphosphate synthase: ispG.
7) 1-Hydroxy-2-methyl-2-butenyl 4-diphosphate <=> Isopentenyl diphosphate. 1-Hydroxy-2-methyl-2-butenyl 4-diphosphate + 2 Reduced ferredoxin + 2 H+ <=> Isopentenyl diphosphate + 2 Oxidized ferredoxin + H2O (R05884, EC 1.17.7.4). Catalysed by 4-hydroxy-3-methylbut-2-en-1-yl diphosphate reductase: ispH (RCFBP_10984).
8) Isopentenyl diphosphate <=> Dimethylallyl diphosphate. Reaction R01123. No gene is listed for this step.

Formaldehyde assimilation, serine pathway (module M00346, partly present)
1) Glycine <=> L-Serine. 5,10-Methylenetetrahydrofolate + Glycine + H2O <=> Tetrahydrofolate + L-Serine (R00945, EC 2.1.2.1). Catalysed by glycine hydroxymethyltransferase: glyA (RCFBP_20684).
2) L-Serine <=> Hydroxypyruvate. Reaction R00588. No gene is listed for this step.
3) Hydroxypyruvate <=> D-Glycerate. D-Glycerate + NAD+ <=> Hydroxypyruvate + NADH + H+ (R01388, EC 1.1.1.81). Catalysed by glyoxylate/hydroxypyruvate/2-ketogluconate reductase: gyaR (RCFBP_20446); glyoxylate/hydroxypyruvate reductase: RCFBP_21231.
4) D-Glycerate <=> 2-Phospho-D-glycerate. D-Glycerate + ATP <=> 2-Phospho-D-glycerate + ADP (R08572, EC 2.7.1.165). Catalysed by glycerate 2-kinase: ttuD (RCFBP_10195), ttuD (RCFBP_20996).
5) 2-Phospho-D-glycerate <=> Phosphoenolpyruvate. Reaction R00658 (eno), as in step 2 of module M00003.
6) Phosphoenolpyruvate <=> Oxaloacetate. Reaction R00345 (ppc), as in step 3 of module M00173.
7) Oxaloacetate <=> (S)-Malate. Reaction R00342 (mdh), as in step 8 of module M00982.
8) (S)-Malate <=> L-Malyl-CoA. Reaction R01256. No gene is listed for this step.
9) L-Malyl-CoA <=> Glyoxylate. Reaction R00473. No gene is listed for this step.
10) Glyoxylate <=> Glycine. Reaction R00588. No gene is listed for this step.

De novo pyrimidine biosynthesis, glutamine (+ PRPP) => UMP (module M00051, partly present)
1) L-Glutamine <=> Carbamoyl phosphate. 2 ATP + L-Glutamine + HCO3- + H2O <=> 2 ADP + Orthophosphate + L-Glutamate + Carbamoyl phosphate (R00575, EC 6.3.5.5). Catalysed by carbamoyl-phosphate synthase large subunit: carB (RCFBP_11499); carbamoyl-phosphate synthase small subunit: carA (RCFBP_11497).
2) Carbamoyl phosphate <=> N-Carbamoyl-L-aspartate. Carbamoyl phosphate + L-Aspartate <=> Orthophosphate + N-Carbamoyl-L-aspartate (R01397, EC 2.1.3.2). Catalysed by aspartate carbamoyltransferase catalytic subunit: pyrB (RCFBP_20737).
3) N-Carbamoyl-L-aspartate <=> (S)-Dihydroorotate. (S)-Dihydroorotate + H2O <=> N-Carbamoyl-L-aspartate (R01993, EC 3.5.2.3). Catalysed by dihydroorotase: pyrC (RCFBP_20736), pyrC (RCFBP_20995).
4) (S)-Dihydroorotate <=> Orotate. (S)-Dihydroorotate + Quinone <=> Orotate + Hydroquinone (R01868, EC 1.3.5.2). Catalysed by dihydroorotate dehydrogenase: pyrD (RCFBP_11626).
5) Orotate + 5-Phospho-alpha-D-ribose 1-diphosphate <=> Orotidine 5'-phosphate. Orotidine 5'-phosphate + Diphosphate <=> Orotate + 5-Phospho-alpha-D-ribose 1-diphosphate (R01870, EC 2.4.2.10). Catalysed by orotate phosphoribosyltransferase: pyrE (RCFBP_21314).
6) Orotidine 5'-phosphate <=> UMP. Orotidine 5'-phosphate <=> UMP + CO2 (R00965, EC 4.1.1.23). Catalysed by orotidine-5'-phosphate decarboxylase: pyrF (RCFBP_10688).

Phenylacetate degradation, phenylaxetate => acetyl-CoA/succinyl-CoA (module M00878, partly present)
1) Phenylacetic acid <=> Phenylacetyl-CoA. ATP + Phenylacetic acid + CoA <=> AMP + Diphosphate + Phenylacetyl-CoA (R02539, EC 6.2.1.30). Catalysed by phenylacetate-CoA ligase: paaK (RCFBP_10583).
2) Phenylacetyl-CoA <=> 2-(1,2-Epoxy-1,2-dihydrophenyl)acetyl-CoA. Reaction R09838. No gene is listed for this step.
3) 2-(1,2-Epoxy-1,2-dihydrophenyl)acetyl-CoA <=> 2-Oxepin-2(3H)-ylideneacetyl-CoA (R09837, EC 5.3.3.18). Catalysed by 2-(1,2-epoxy-1,2-dihydrophenyl)acetyl-CoA isomerase: paaG (RCFBP_10585).
4) 2-Oxepin-2(3H)-ylideneacetyl-CoA <=> 3-Oxo-5,6-dehydrosuberyl-CoA semialdehyde. Reaction R09836. No gene is listed for this step.
5) 3-Oxo-5,6-dehydrosuberyl-CoA semialdehyde <=> 3-Oxo-5,6-dehydrosuberyl-CoA. Reaction R09820. No gene is listed for this step.
6) 3-Oxo-5,6-dehydrosuberyl-CoA <=> 5-Carboxy-2-pentenoyl-CoA. 3-Oxo-5,6-dehydrosuberyl-CoA + CoA <=> 5-Carboxy-2-pentenoyl-CoA + Acetyl-CoA (R09839, EC 2.3.1.223). Catalysed by 2-(1,2-epoxy-1,2-dihydrophenyl)acetyl-CoA isomerase: paaG.
7) 5-Carboxy-2-pentenoyl-CoA <=> (3S)-3-Hydroxyadipyl-CoA. 5-Carboxy-2-pentenoyl-CoA + H2O <=> (3S)-3-Hydroxyadipyl-CoA (R06942, EC 4.2.1.17). Catalysed by enoyl-CoA hydratase: paaF.
8) (3S)-3-Hydroxyadipyl-CoA <=> 3-Oxoadipyl-CoA. (3S)-3-Hydroxyadipyl-CoA + NAD+ <=> 3-Oxoadipyl-CoA + NADH + H+ (R06941, EC 1.1.1.157). Catalysed by 3-hydroxybutyryl-CoA dehydrogenase: paaH (RCFBP_11371), RCFBP_21250.
9) 3-Oxoadipyl-CoA <=> Succinyl-CoA. Succinyl-CoA + Acetyl-CoA <=> CoA + 3-Oxoadipyl-CoA (R00829, EC 2.3.1.16). Catalysed by acetyl-CoA acyltransferase: fadA.

NAD biosynthesis, tryptophan => quinolinate => NAD (module M00912, partly present)
1) L-Tryptophan <=> L-Formylkynurenine. L-Tryptophan + Oxygen <=> L-Formylkynurenine (R00678, EC 1.13.11.11). Catalysed by tryptophan 2,3-dioxygenase: RCFBP_10281, RCFBP_20657.
2) L-Formylkynurenine <=> L-Kynurenine. L-Formylkynurenine + H2O <=> Formate + L-Kynurenine (R01959, EC 3.5.1.9). Catalysed by arylformamidase: RCFBP_20655.
3) L-Kynurenine <=> 3-Hydroxy-L-kynurenine. Reaction R01960. No gene is listed for this step.
4) 3-Hydroxy-L-kynurenine <=> 3-Hydroxyanthranilate. 3-Hydroxy-L-kynurenine + H2O <=> 3-Hydroxyanthranilate + L-Alanine (R02668, EC 3.7.1.3). Catalysed by kynureninase: RCFBP_20656.
5) 3-Hydroxyanthranilate <=> 2-Amino-3-carboxymuconate semialdehyde. Reaction R02665. No gene is listed for this step.
6) 2-Amino-3-carboxymuconate semialdehyde <=> Quinolinate. Quinolinate + H2O <=> 2-Amino-3-carboxymuconate semialdehyde (R04293). Non-enzymatic.
7) Quinolinate <=> Nicotinate D-ribonucleotide. Reaction R03348 (nadC), as in step 3 of module M00115.
8) Nicotinate D-ribonucleotide <=> Deamino-NAD+. Reaction R03005 (nadD), as in step 4 of module M00115.
9) Deamino-NAD+ <=> NAD+. Reaction R00257 (RCFBP_11085), as in step 5 of module M00115.

Thiamine biosynthesis, prokaryotes, AIR (+ DXP/glycine) => TMP/TPP (module M00895, partly present)
1) Sulfur-carrier protein <=> Adenylyl-[sulfur-carrier protein]. Reaction R07459. No gene is listed for this step.
2) Adenylyl-[sulfur-carrier protein] <=> Thiocarboxy-[sulfur-carrier protein]. Reaction R07461. No gene is listed for this step.
3) New starting compound: Glycine <=> Iminoglycine. Glycine + Oxygen <=> Iminoglycine + Hydrogen peroxide (R07463, EC 1.4.3.19). Catalysed by glycine oxidase: thiO (RCFBP_21340).
4) 1-Deoxy-D-xylulose 5-phosphate + Iminoglycine + Thiocarboxy-[sulfur-carrier protein] <=> 2-[(2R,5Z)-2-Carboxy-4-methylthiazol-5(2H)-ylidene]ethyl phosphate. 1-Deoxy-D-xylulose 5-phosphate + Iminoglycine + Thiocarboxy-[sulfur-carrier protein] <=> 2-[(2R,5Z)-2-Carboxy-4-methylthiazol-5(2H)-ylidene]ethyl phosphate + Sulfur-carrier protein + 2 H2O (R10247, EC 2.8.1.10). Catalysed by thiazole synthase: thiG (RCFBP_21342).
5) 2-[(2R,5Z)-2-Carboxy-4-methylthiazol-5(2H)-ylidene]ethyl phosphate <=> 2-(2-Carboxy-4-methylthiazol-5-yl)ethyl phosphate. Reaction R09977. No gene is listed for this step.
6) New starting compound: Aminoimidazole ribotide <=> 4-Amino-2-methyl-5-(phosphooxymethyl)pyrimidine. Aminoimidazole ribotide + S-Adenosyl-L-methionine <=> 4-Amino-2-methyl-5-(phosphooxymethyl)pyrimidine + 5'-Deoxyadenosine + L-Methionine + Formate + CO (R03472, EC 4.1.99.17). Catalysed by phosphomethylpyrimidine synthase: thiC (RCFBP_21339).
7) 4-Amino-2-methyl-5-(phosphooxymethyl)pyrimidine <=> 4-Amino-5-hydroxymethyl-2-methylpyrimidine diphosphate. ATP + 4-Amino-2-methyl-5-(phosphooxymethyl)pyrimidine <=> ADP + 4-Amino-5-hydroxymethyl-2-methylpyrimidine diphosphate (R04509, EC 2.7.4.7). Catalysed by hydroxymethylpyrimidine/phosphomethylpyrimidine kinase: thiD (RCFBP_21346).
8) 4-Amino-5-hydroxymethyl-2-methylpyrimidine diphosphate + 2-(2-Carboxy-4-methylthiazol-5-yl)ethyl phosphate <=> Thiamin monophosphate. 4-Amino-5-hydroxymethyl-2-methylpyrimidine diphosphate + 2-(2-Carboxy-4-methylthiazol-5-yl)ethyl phosphate <=> Thiamin monophosphate + Diphosphate + CO2 (R10712, EC 2.5.1.3). Catalysed by thiamine-phosphate pyrophosphorylase: thiE (RCFBP_21343).
9) Thiamin monophosphate <=> Thiamin diphosphate. ATP + Thiamin monophosphate <=> ADP + Thiamin diphosphate (R00617, EC 2.7.4.16). Catalysed by thiamine-monophosphate kinase: thiL (RCFBP_10692).

Pyridoxal phosphate biosynthesis, erythrose-4P => pyridoxal-P (module M00124, partly present)
1) D-Erythrose 4-phosphate <=> 4-Phospho-D-erythronate. Reaction R01825. No gene is listed for this step.
2) 4-Phospho-D-erythronate <=> 2-Oxo-3-hydroxy-4-phosphobutanoate. Reaction R04210. No gene is listed for this step.
3) 2-Oxo-3-hydroxy-4-phosphobutanoate <=> O-Phospho-4-hydroxy-L-threonine. O-Phospho-4-hydroxy-L-threonine + 2-Oxoglutarate <=> 2-Oxo-3-hydroxy-4-phosphobutanoate + L-Glutamate (R05085, EC 2.6.1.52). Catalysed by phosphoserine aminotransferase: serC.
4) O-Phospho-4-hydroxy-L-threonine <=> 2-Amino-3-oxo-4-phosphonooxybutyrate. O-Phospho-4-hydroxy-L-threonine + NAD+ <=> 2-Amino-3-oxo-4-phosphonooxybutyrate + NADH + H+ (R05681, EC 1.1.1.262). Catalysed by 4-hydroxythreonine-4-phosphate dehydrogenase: pdxA (RCFBP_20964).
5) 2-Amino-3-oxo-4-phosphonooxybutyrate <=> 3-Amino-2-oxopropyl phosphate. 2-Amino-3-oxo-4-phosphonooxybutyrate <=> 3-Amino-2-oxopropyl phosphate + CO2 (R07406, EC 1.1.1.262). Catalysed by 4-hydroxythreonine-4-phosphate dehydrogenase: pdxA.
6) 3-Amino-2-oxopropyl phosphate <=> Pyridoxine phosphate. 3-Amino-2-oxopropyl phosphate + 1-Deoxy-D-xylulose 5-phosphate <=> Pyridoxine phosphate + Orthophosphate + 2 H2O (R05838, EC 2.6.99.2). Catalysed by pyridoxine 5-phosphate synthase: pdxJ (RCFBP_20411).
7) Pyridoxine phosphate <=> Pyridoxal phosphate. Pyridoxine phosphate + Oxygen <=> Hydrogen peroxide + Pyridoxal phosphate (R00278, EC 1.4.3.5). Catalysed by pyridoxamine 5'-phosphate oxidase: pdxH (RCFBP_20648).

ADP-LDmanHep biosynthesis, sedoheptulose-7P => ADP-LDmanHep (module M00064, partly present)
1) Sedoheptulose 7-phosphate <=> D-glycero-beta-D-manno-Heptose 7-phosphate. Reaction R05645. No gene is listed for this step.
2) D-glycero-beta-D-manno-Heptose 7-phosphate <=> D-glycero-beta-D-manno-Heptose 1,7-bisphosphate. ATP + D-glycero-beta-D-manno-Heptose 7-phosphate <=> ADP + D-glycero-beta-D-manno-Heptose 1,7-bisphosphate (R05646, EC 2.7.1.167). Catalysed by D-glycero-beta-D-manno-heptose-7-phosphate kinase: rfaE (RCFBP_20567).
3) D-glycero-beta-D-manno-Heptose 1,7-bisphosphate <=> D-glycero-beta-D-manno-Heptose 1-phosphate. D-glycero-beta-D-manno-Heptose 1,7-bisphosphate + H2O <=> D-glycero-beta-D-manno-Heptose 1-phosphate + Orthophosphate (R05647, EC 3.1.3.82). Catalysed by D-glycero-D-manno-heptose 1,7-bisphosphate phosphatase: gmhB (RCFBP_20958).
4) D-glycero-beta-D-manno-Heptose 1-phosphate <=> ADP-D-glycero-beta-D-manno-heptose. ATP + D-glycero-beta-D-manno-Heptose 1-phosphate <=> Diphosphate + ADP-D-glycero-beta-D-manno-heptose (R05644, EC 2.7.7.70). Catalysed by D-glycero-beta-D-manno-heptose 1-phosphate adenylyltransferase: RCFBP_21182.
5) ADP-D-glycero-beta-D-manno-heptose <=> ADP-L-glycero-beta-D-manno-heptose (R05176, EC 5.1.3.20). Catalysed by ADP-L-glycero-D-manno-heptose 6-epimerase: rfaD (RCFBP_20566).

Tyrosine degradation, tyrosine => homogentisate (module M00044, partly present)
1) L-Tyrosine <=> 3-(4-Hydroxyphenyl)pyruvate. Reaction R00734 (hisC, aspC), as in step 3 of module M00025.
2) 3-(4-Hydroxyphenyl)pyruvate <=> Homogentisate. 3-(4-Hydroxyphenyl)pyruvate + Oxygen <=> Homogentisate + CO2 (R02521, EC 1.13.11.27). Catalysed by 4-hydroxyphenylpyruvate dioxygenase: hpd (RCFBP_10334).
3) Homogentisate <=> 4-Maleylacetoacetate. Reaction R02519. No gene is listed for this step.
4) 4-Maleylacetoacetate <=> 4-Fumarylacetoacetate (R03181, EC 5.2.1.2). Catalysed by maleylacetoacetate isomerase: RCFBP_21103.
5) 4-Fumarylacetoacetate <=> Acetoacetate + Fumarate. Acetoacetate + Fumarate <=> 4-Fumarylacetoacetate + H2O (R01364, EC 3.7.1.2). Catalysed by fumarylacetoacetate (FAA) hydrolase: RCFBP_21190.

Assimilatory sulfate reduction, sulfate => H2S (module M00176, partly present)
1) Sulfate <=> Adenylyl sulfate. ATP + Sulfate <=> Diphosphate + Adenylyl sulfate (R00529, EC 2.7.7.4). Catalysed by sulfate adenylyltransferase subunit 1: cysN (RCFBP_11005); sulfate adenylyltransferase subunit 2: cysD (RCFBP_11004).
2) Adenylyl sulfate <=> 3'-Phosphoadenylyl sulfate. ATP + Adenylyl sulfate <=> ADP + 3'-Phosphoadenylyl sulfate (R00509, EC 2.7.1.25). Catalysed by adenylylsulfate kinase: cysC (RCFBP_10261).
3) 3'-Phosphoadenylyl sulfate <=> Sulfite. Thioredoxin + 3'-Phosphoadenylyl sulfate <=> Thioredoxin disulfide + Sulfite + Adenosine 3',5'-bisphosphate (R02021, EC 1.8.4.8). Catalysed by phosphoadenosine phosphosulfate reductase: cysH (RCFBP_11003).
4) Sulfite <=> Hydrogen sulfide. Hydrogen sulfide + 3 NADP+ + 3 H2O <=> Sulfite + 3 NADPH + 3 H+ (R00858, EC 1.8.1.2). Catalysed by sulfite reductase (NADPH) hemoprotein beta-component: cysI (RCFBP_11001).

Proline metabolism (module M00972, partly present)
1) L-Ornithine <=> L-Glutamate 5-semialdehyde. L-Ornithine + 2-Oxoglutarate <=> L-Glutamate 5-semialdehyde + L-Glutamate (R00667, EC 2.6.1.13). Catalysed by ornithine--oxo-acid transaminase: rocD (RCFBP_21297).
2) L-Glutamate 5-semialdehyde <=> (S)-1-Pyrroline-5-carboxylate. L-Glutamate 5-semialdehyde <=> (S)-1-Pyrroline-5-carboxylate + H2O (R03314). Non-enzymatic.
3) (S)-1-Pyrroline-5-carboxylate <=> L-Proline. L-Proline + NAD+ <=> (S)-1-Pyrroline-5-carboxylate + NADH + H+ (R01248, EC 1.5.1.2). Catalysed by pyrroline-5-carboxylate reductase: proC. Alternatively: Reaction R01251 (proC), as in step 4 of module M00015.
4) L-Proline <=> (S)-1-Pyrroline-5-carboxylate. Reaction R01253 (putA), as in step 1 of module M00970.

GABA (gamma-Aminobutyrate) shunt (module M00027, partly present)
1) L-Glutamate <=> 4-Aminobutanoate. Reaction R00261. No gene is listed for this step.
2) 4-Aminobutanoate <=> Succinate semialdehyde. 4-Aminobutanoate + 2-Oxoglutarate <=> Succinate semialdehyde + L-Glutamate (R01648, EC 2.6.1.19). Catalysed by 4-aminobutyrate aminotransferase: puuE (RCFBP_21416).
3) Succinate semialdehyde <=> Succinate. Succinate semialdehyde + NAD+ + H2O <=> Succinate + NADH + H+ (R00713, EC 1.2.1.16). Catalysed by succinate-semialdehyde dehydrogenase / glutarate-semialdehyde dehydrogenase: gabD (RCFBP_20706), gabD (RCFBP_21417). Alternatively: Succinate semialdehyde + NADP+ + H2O <=> Succinate + NADPH + H+ (R00714, EC 1.2.1.16, 1.2.1.79). Catalysed by succinate-semialdehyde dehydrogenase / glutarate-semialdehyde dehydrogenase: gabD.

Methionine degradation (module M00035, partly present)
1) L-Methionine <=> S-Adenosyl-L-methionine. Orthophosphate + Diphosphate + S-Adenosyl-L-methionine <=> ATP + L-Methionine + H2O (R00177, EC 2.5.1.6). Catalysed by S-adenosylmethionine synthetase: metK (RCFBP_21319).
2) S-Adenosyl-L-methionine <=> S-Adenosyl-L-homocysteine. S-Adenosyl-L-methionine + DNA cytosine <=> S-Adenosyl-L-homocysteine + 5-Methylcytosine in DNA (R04858, EC 2.1.1.37). Catalysed by DNA (cytosine-5)-methyltransferase 1: RCFBP_10010, RCFBP_20378.
3) S-Adenosyl-L-homocysteine <=> L-Homocysteine. S-Adenosyl-L-homocysteine + H2O <=> Adenosine + L-Homocysteine (R00192, EC 3.13.2.1). Catalysed by adenosylhomocysteinase: ahcY (RCFBP_21350).
4) L-Serine + L-Homocysteine <=> L-Cystathionine. Reaction R01290. No gene is listed for this step.

C1-unit interconversion, prokaryotes (module M00140, partly present)
1) Tetrahydrofolate <=> 5,10-Methylenetetrahydrofolate. Reaction R00945 (glyA), as in step 1 of module M00346.
2) 5,10-Methylenetetrahydrofolate <=> 5,10-Methenyltetrahydrofolate. 5,10-Methylenetetrahydrofolate + NADP+ <=> 5,10-Methenyltetrahydrofolate + NADPH (R01220, EC 1.5.1.5). Catalysed by methylenetetrahydrofolate dehydrogenase (NADP+) / methenyltetrahydrofolate cyclohydrolase: folD (RCFBP_11603).
3) 5,10-Methenyltetrahydrofolate <=> 10-Formyltetrahydrofolate. 5,10-Methenyltetrahydrofolate + H2O <=> 10-Formyltetrahydrofolate + H+ (R01655, EC 3.5.4.9). Catalysed by methylenetetrahydrofolate dehydrogenase (NADP+) / methenyltetrahydrofolate cyclohydrolase: folD.
4) 10-Formyltetrahydrofolate <=> Tetrahydrofolate. Reaction R00943. No gene is listed for this step.

Isoleucine biosynthesis, pyruvate => 2-oxobutanoate (module M00535, partly present)
1) Pyruvate <=> (R)-2-Methylmalate. Reaction R07399. No gene is listed for this step.
2) (R)-2-Methylmalate <=> 2-Methylmaleate. (R)-2-Methylmalate <=> 2-Methylmaleate + H2O (R03896, EC 4.2.1.35). Catalysed by 3-isopropylmalate/(R)-2-methylmalate dehydratase large subunit: leuC; 3-isopropylmalate/(R)-2-methylmalate dehydratase small subunit: leuD.
3) 2-Methylmaleate <=> D-erythro-3-Methylmalate. 2-Methylmaleate + H2O <=> D-erythro-3-Methylmalate (R03898, EC 4.2.1.35). Catalysed by 3-isopropylmalate/(R)-2-methylmalate dehydratase large subunit: leuC; 3-isopropylmalate/(R)-2-methylmalate dehydratase small subunit: leuD.
4) D-erythro-3-Methylmalate <=> 2-Oxobutanoate. 2-Oxobutanoate + CO2 + NADH + H+ <=> D-erythro-3-Methylmalate + NAD+ (R00994, EC 1.1.1.85). Catalysed by 3-isopropylmalate dehydrogenase: leuB.

Und-P-alpha-L-Ara4N biosynthesis, UDP-Glc => UDP-L-Ara4FN => Und-P-alpha-L-Ara4N (module M00761, partly present)
1) UDP-glucose <=> UDP-glucuronate. UDP-glucose + H2O + 2 NAD+ <=> UDP-glucuronate + 2 NADH + 2 H+ (R00286, EC 1.1.1.22). Catalysed by UDPglucose 6-dehydrogenase: ugd (RCFBP_20568).
2) UDP-glucuronate <=> UDP-L-Ara4O. Reaction R07658. No gene is listed for this step.
3) UDP-L-Ara4O <=> UDP-L-Ara4N. Reaction R07659. No gene is listed for this step.
4) UDP-L-Ara4N <=> UDP-L-Ara4FN. Reaction R07660. No gene is listed for this step.
5) UDP-L-Ara4FN <=> Undecaprenyl phosphate alpha-L-Ara4FN. UDP-L-Ara4FN + di-trans,poly-cis-Undecaprenyl phosphate <=> Undecaprenyl phosphate alpha-L-Ara4FN + UDP (R07661, EC 2.4.2.53). Catalysed by undecaprenyl-phosphate 4-deoxy-4-formamido-L-arabinose transferase: arnC (RCFBP_20105).
6) Undecaprenyl phosphate alpha-L-Ara4FN <=> Undecaprenyl phosphate alpha-L-Ara4N. Undecaprenyl phosphate alpha-L-Ara4FN + H2O <=> Undecaprenyl phosphate alpha-L-Ara4N + Formate (R07662, EC 3.5.1.-). Catalysed by undecaprenyl phosphate-alpha-L-ara4FN deformylase: polysaccharide deacetylase (RCFBP_20108).

Thiamine salvage pathway, HMP/HET => TMP (module M00899, partly present)
1) 5-(2-Hydroxyethyl)-4-methylthiazole <=> 4-Methyl-5-(2-phosphooxyethyl)thiazole. Reaction R04448. No gene is listed for this step.
2) New starting compound: 4-Amino-5-hydroxymethyl-2-methylpyrimidine <=> 4-Amino-2-methyl-5-(phosphooxymethyl)pyrimidine. ATP + 4-Amino-5-hydroxymethyl-2-methylpyrimidine <=> ADP + 4-Amino-2-methyl-5-(phosphooxymethyl)pyrimidine (R03471, EC 2.7.1.49). Catalysed by hydroxymethylpyrimidine/phosphomethylpyrimidine kinase: thiD.
3) 4-Amino-2-methyl-5-(phosphooxymethyl)pyrimidine <=> 4-Amino-5-hydroxymethyl-2-methylpyrimidine diphosphate. Reaction R04509 (thiD), as in step 7 of module M00895.
4) 4-Amino-5-hydroxymethyl-2-methylpyrimidine diphosphate + 4-Methyl-5-(2-phosphooxyethyl)thiazole <=> Thiamin monophosphate. 4-Amino-5-hydroxymethyl-2-methylpyrimidine diphosphate + 4-Methyl-5-(2-phosphooxyethyl)thiazole <=> Diphosphate + Thiamin monophosphate (R03223, EC 2.5.1.3). Catalysed by thiamine-phosphate pyrophosphorylase: thiE.

C10-C20 isoprenoid biosynthesis, bacteria (module M00364, partly present)
1) Dimethylallyl diphosphate + Isopentenyl diphosphate <=> Geranyl diphosphate. Dimethylallyl diphosphate + Isopentenyl diphosphate <=> Diphosphate + Geranyl diphosphate (R01658, EC 2.5.1.1). Catalysed by farnesyl diphosphate synthase: ispA (RCFBP_11172).
2) Geranyl diphosphate + Isopentenyl diphosphate <=> trans,trans-Farnesyl diphosphate. Geranyl diphosphate + Isopentenyl diphosphate <=> Diphosphate + trans,trans-Farnesyl diphosphate (R02003, EC 2.5.1.10). Catalysed by farnesyl diphosphate synthase: ispA.
3) trans,trans-Farnesyl diphosphate + Isopentenyl diphosphate <=> Geranylgeranyl diphosphate. Reaction R02061. No gene is listed for this step.

UDP-Glc biosynthesis, Glc => UDP-Glc (module M00549, partly present)
1) alpha-D-Glucose <=> alpha-D-Glucose 6-phosphate. Reaction R01786 or R02189. No gene is listed for this step.
2) alpha-D-Glucose 6-phosphate <=> D-Glucose 1-phosphate. D-Glucose 1-phosphate <=> alpha-D-Glucose 6-phosphate (R00959, EC 5.4.2.2). Catalysed by phosphomannomutase / phosphoglucomutase: cpsG (RCFBP_20723).
3) D-Glucose 1-phosphate <=> UDP-glucose. UTP + D-Glucose 1-phosphate <=> Diphosphate + UDP-glucose (R00289, EC 2.7.7.9). Catalysed by UTP--glucose-1-phosphate uridylyltransferase: galU (RCFBP_11155).

Dimethylsulfoniopropionate (DMSP) degradation, demethylation pathway, DMSP => methanethiol (module M00990, partly present)
1) S,S-Dimethyl-beta-propiothetin <=> 3-(Methylthio)propanoate. Reaction R10333. No gene is listed for this step.
2) 3-(Methylthio)propanoate <=> 3-(Methylthio)propanoyl-CoA. ATP + 3-(Methylthio)propanoate + CoA <=> AMP + Diphosphate + 3-(Methylthio)propanoyl-CoA (R10820, EC 6.2.1.44). Catalysed by 3-(methylthio)propionyl---CoA ligase: alkK (RCFBP_11758).
3) 3-(Methylthio)propanoyl-CoA <=> 3-(Methylthio)acryloyl-CoA. 3-(Methylthio)propanoyl-CoA + Acceptor <=> 3-(Methylthio)acryloyl-CoA + Reduced acceptor (R11130, EC 1.3.99.41). Catalysed by 3-(methylsulfanyl)propanoyl-CoA dehydrogenase: RCFBP_20556, RCFBP_21011.
4) 3-(Methylthio)acryloyl-CoA <=> Methanethiol + Acetaldehyde. Reaction R10936. No gene is listed for this step.

Further reactions
  3-Oxopropanoate <=> 3-Hydroxypropanoate. 3-Hydroxypropanoate + NADP+ <=> 3-Oxopropanoate + NADPH + H+ (R09289, EC 1.1.1.-). Catalysed by 3-hydroxypropanoate dehydrogenase: rutE (RCFBP_20475); 3-hydroxy acid dehydrogenase / malonic semialdehyde reductase: ydfG (RCFBP_20683).
  3-Hydroxypropionyl-CoA <=> Propenoyl-CoA. 3-Hydroxypropionyl-CoA <=> Propenoyl-CoA + H2O (R03045, EC 4.2.1.17). Catalysed by enoyl-CoA hydratase: paaF.
  Propenoyl-CoA <=> Propanoyl-CoA. Propanoyl-CoA + NADP+ <=> Propenoyl-CoA + NADPH + H+ (R00919, EC 1.3.1.-). Catalysed by acrylyl-CoA reductase (NADPH): RCFBP_10565.
  2-Hydroxymuconate <=> gamma-Oxalocrotonate (R03966, EC 5.3.2.6). Catalysed by 4-oxalocrotonate tautomerase: RCFBP_20608.
  2-Hydroxy-5-methyl-cis,cis-muconate <=> 2-Oxo-5-methyl-cis-muconate (R05389, EC 5.3.2.6). Catalysed by 4-oxalocrotonate tautomerase: RCFBP_20608.
  3-Oxo-OPC8-CoA <=> OPC6-CoA. OPC6-CoA + Acetyl-CoA <=> CoA + 3-Oxo-OPC8-CoA (R07891, EC 2.3.1.16). Catalysed by acetyl-CoA acyltransferase: fadA.
